One subsystem of Skeletal Muscle ['T3(81437)'] (ACabbia/tissueModels-distance), a genome-scale metabolic model of an organism or community that the file does not name: 623 reactions and 145 genes (part 3 of 4).
The model file names no subsystems; reactions are grouped by the subsystem or pathway that their identifiers have in BiGG, VMH, KEGG or MetaCyc, so a group may be only a fragment of its pathway.

287. Y+LAT2 Utilized transport
   L-leucine [cytoplasm] + sodium(1+) [extracellular space] + L-proline [extracellular space] => L-leucine [extracellular space] + sodium(1+) [cytoplasm] + L-proline [cytoplasm]
   Genes: HGNC:11064

288. Y+LAT2 Utilized transport
   L-leucine [extracellular space] + sodium(1+) [extracellular space] + L-proline [cytoplasm] => L-leucine [cytoplasm] + sodium(1+) [cytoplasm] + L-proline [extracellular space]
   Genes: HGNC:11064

289. Y+LAT2 Utilized transport
   L-leucine [cytoplasm] + sodium(1+) [extracellular space] + L-valine [extracellular space] => L-leucine [extracellular space] + sodium(1+) [cytoplasm] + L-valine [cytoplasm]
   Genes: HGNC:11064

290. Y+LAT2 Utilized transport
   L-leucine [extracellular space] + sodium(1+) [extracellular space] + L-valine [cytoplasm] => L-leucine [cytoplasm] + sodium(1+) [cytoplasm] + L-valine [extracellular space]
   Genes: HGNC:11064

291. Y+LAT2 Utilized transport
   L-leucine [cytoplasm] + sodium(1+) [extracellular space] + L-threonine [extracellular space] => L-leucine [extracellular space] + sodium(1+) [cytoplasm] + L-threonine [cytoplasm]
   Genes: HGNC:11064

292. Y+LAT2 Utilized transport
   L-leucine [extracellular space] + sodium(1+) [extracellular space] + L-threonine [cytoplasm] => L-leucine [cytoplasm] + sodium(1+) [cytoplasm] + L-threonine [extracellular space]
   Genes: HGNC:11064

293. Y+LAT2 Utilized transport
   L-homoserine [extracellular space] + L-leucine [cytoplasm] + sodium(1+) [extracellular space] => L-homoserine [cytoplasm] + L-leucine [extracellular space] + sodium(1+) [cytoplasm]
   Genes: HGNC:11064

294. Y+LAT2 Utilized transport
   L-homoserine [cytoplasm] + sodium(1+) [extracellular space] + L-serine [extracellular space] => L-homoserine [extracellular space] + sodium(1+) [cytoplasm] + L-serine [cytoplasm]
   Genes: HGNC:11064

295. Y+LAT2 Utilized transport
   L-homoserine [extracellular space] + sodium(1+) [extracellular space] + L-serine [cytoplasm] => L-homoserine [cytoplasm] + sodium(1+) [cytoplasm] + L-serine [extracellular space]
   Genes: HGNC:11064

296. Y+LAT2 Utilized transport
   L-homoserine [cytoplasm] + L-methionine [extracellular space] + sodium(1+) [extracellular space] => L-homoserine [extracellular space] + L-methionine [cytoplasm] + sodium(1+) [cytoplasm]
   Genes: HGNC:11064

297. Y+LAT2 Utilized transport
   L-homoserine [extracellular space] + L-methionine [cytoplasm] + sodium(1+) [extracellular space] => L-homoserine [cytoplasm] + L-methionine [extracellular space] + sodium(1+) [cytoplasm]
   Genes: HGNC:11064

298. Y+LAT2 Utilized transport
   L-homoserine [cytoplasm] + sodium(1+) [extracellular space] + L-tryptophan [extracellular space] => L-homoserine [extracellular space] + sodium(1+) [cytoplasm] + L-tryptophan [cytoplasm]
   Genes: HGNC:11064

299. Y+LAT2 Utilized transport
   L-homoserine [extracellular space] + sodium(1+) [extracellular space] + L-tryptophan [cytoplasm] => L-homoserine [cytoplasm] + sodium(1+) [cytoplasm] + L-tryptophan [extracellular space]
   Genes: HGNC:11064

300. Y+LAT2 Utilized transport
   L-homoserine [cytoplasm] + sodium(1+) [extracellular space] + L-phenylalanine [extracellular space] => L-homoserine [extracellular space] + sodium(1+) [cytoplasm] + L-phenylalanine [cytoplasm]
   Genes: HGNC:11064

301. Y+LAT2 Utilized transport
   L-homoserine [extracellular space] + sodium(1+) [extracellular space] + L-phenylalanine [cytoplasm] => L-homoserine [cytoplasm] + sodium(1+) [cytoplasm] + L-phenylalanine [extracellular space]
   Genes: HGNC:11064

302. Y+LAT2 Utilized transport
   L-homoserine [cytoplasm] + sodium(1+) [extracellular space] + L-tyrosine [extracellular space] => L-homoserine [extracellular space] + sodium(1+) [cytoplasm] + L-tyrosine [cytoplasm]
   Genes: HGNC:11064

303. Y+LAT2 Utilized transport
   L-homoserine [extracellular space] + sodium(1+) [extracellular space] + L-tyrosine [cytoplasm] => L-homoserine [cytoplasm] + sodium(1+) [cytoplasm] + L-tyrosine [extracellular space]
   Genes: HGNC:11064

304. Y+LAT2 Utilized transport
   L-homoserine [cytoplasm] + L-leucine [extracellular space] + sodium(1+) [extracellular space] => L-homoserine [extracellular space] + L-leucine [cytoplasm] + sodium(1+) [cytoplasm]
   Genes: HGNC:11064

305. Y+LAT2 Utilized transport
   L-homoserine [extracellular space] + sodium(1+) [extracellular space] + L-proline [cytoplasm] => L-homoserine [cytoplasm] + sodium(1+) [cytoplasm] + L-proline [extracellular space]
   Genes: HGNC:11064

306. Y+LAT2 Utilized transport
   L-homoserine [cytoplasm] + sodium(1+) [extracellular space] + L-proline [extracellular space] => L-homoserine [extracellular space] + sodium(1+) [cytoplasm] + L-proline [cytoplasm]
   Genes: HGNC:11064

307. Y+LAT2 Utilized transport
   L-homoserine [extracellular space] + sodium(1+) [extracellular space] + L-valine [cytoplasm] => L-homoserine [cytoplasm] + sodium(1+) [cytoplasm] + L-valine [extracellular space]
   Genes: HGNC:11064

308. Y+LAT2 Utilized transport
   L-homoserine [cytoplasm] + sodium(1+) [extracellular space] + L-valine [extracellular space] => L-homoserine [extracellular space] + sodium(1+) [cytoplasm] + L-valine [cytoplasm]
   Genes: HGNC:11064

309. Y+LAT2 Utilized transport
   L-homoserine [extracellular space] + sodium(1+) [extracellular space] + L-threonine [cytoplasm] => L-homoserine [cytoplasm] + sodium(1+) [cytoplasm] + L-threonine [extracellular space]
   Genes: HGNC:11064

310. Y+LAT2 Utilized transport
   L-homoserine [cytoplasm] + sodium(1+) [extracellular space] + L-threonine [extracellular space] => L-homoserine [extracellular space] + sodium(1+) [cytoplasm] + L-threonine [cytoplasm]
   Genes: HGNC:11064

311. Y+LAT2 Utilized transport
   L-homoserine [extracellular space] + L-isoleucine [cytoplasm] + sodium(1+) [extracellular space] => L-homoserine [cytoplasm] + L-isoleucine [extracellular space] + sodium(1+) [cytoplasm]
   Genes: HGNC:11064

312. Y+LAT2 Utilized transport
   L-isoleucine [extracellular space] + L-lysinium(1+) [cytoplasm] + sodium(1+) [extracellular space] => L-isoleucine [cytoplasm] + L-lysinium(1+) [extracellular space] + sodium(1+) [cytoplasm]
   Genes: HGNC:11064

313. Y+LAT2 Utilized transport
   L-isoleucine [cytoplasm] + sodium(1+) [extracellular space] + L-threonine [extracellular space] => L-isoleucine [extracellular space] + sodium(1+) [cytoplasm] + L-threonine [cytoplasm]
   Genes: HGNC:11064

314. Y+LAT2 Utilized transport
   L-argininium(1+) [cytoplasm] + L-isoleucine [extracellular space] + sodium(1+) [extracellular space] => L-argininium(1+) [extracellular space] + L-isoleucine [cytoplasm] + sodium(1+) [cytoplasm]
   Genes: HGNC:11064

315. Y+LAT2 Utilized transport
   L-isoleucine [extracellular space] + sodium(1+) [extracellular space] + ornithine [cytoplasm] => L-isoleucine [cytoplasm] + sodium(1+) [cytoplasm] + ornithine [extracellular space]
   Genes: HGNC:11064

316. Y+LAT2 Utilized transport
   L-histidine [cytoplasm] + L-isoleucine [extracellular space] + sodium(1+) [extracellular space] => L-histidine [extracellular space] + L-isoleucine [cytoplasm] + sodium(1+) [cytoplasm]
   Genes: HGNC:11064

317. Y+LAT2 Utilized transport
   L-citrulline [cytoplasm] + L-isoleucine [extracellular space] + sodium(1+) [extracellular space] => L-citrulline [extracellular space] + L-isoleucine [cytoplasm] + sodium(1+) [cytoplasm]
   Genes: HGNC:11064

318. L-serine/L-threonine Na-dependent exchange (Ser-L in)
   sodium(1+) [extracellular space] + L-serine [extracellular space] + L-threonine [cytoplasm] => sodium(1+) [cytoplasm] + L-serine [cytoplasm] + L-threonine [extracellular space]
   Genes: HGNC:10942 or HGNC:10943

319. L-serine/L-threonine Na-dependent exchange (Thr-L in)
   sodium(1+) [extracellular space] + L-serine [cytoplasm] + L-threonine [extracellular space] => sodium(1+) [cytoplasm] + L-serine [extracellular space] + L-threonine [cytoplasm]
   Genes: HGNC:10942 or HGNC:10943

320. L-serine via sodium symport
   sodium(1+) [extracellular space] + L-serine [extracellular space] => sodium(1+) [cytoplasm] + L-serine [cytoplasm]
   Genes: HGNC:11047 or HGNC:13447 or HGNC:13448 or (HGNC:13557 and HGNC:27960) or HGNC:14679 or (HGNC:27960 and HGNC:29437)

321. Y+LAT2 Utilized transport
   sodium(1+) [extracellular space] + L-serine [cytoplasm] + L-tryptophan [extracellular space] => sodium(1+) [cytoplasm] + L-serine [extracellular space] + L-tryptophan [cytoplasm]
   Genes: HGNC:11064

322. Y+LAT2 Utilized transport
   sodium(1+) [extracellular space] + L-serine [extracellular space] + L-tryptophan [cytoplasm] => sodium(1+) [cytoplasm] + L-serine [cytoplasm] + L-tryptophan [extracellular space]
   Genes: HGNC:11064

323. Y+LAT2 Utilized transport
   sodium(1+) [extracellular space] + L-serine [cytoplasm] + L-tyrosine [extracellular space] => sodium(1+) [cytoplasm] + L-serine [extracellular space] + L-tyrosine [cytoplasm]
   Genes: HGNC:11064

324. Y+LAT2 Utilized transport
   sodium(1+) [extracellular space] + L-serine [extracellular space] + L-tyrosine [cytoplasm] => sodium(1+) [cytoplasm] + L-serine [cytoplasm] + L-tyrosine [extracellular space]
   Genes: HGNC:11064

325. Y+LAT2 Utilized transport
   sodium(1+) [extracellular space] + L-proline [extracellular space] + L-serine [cytoplasm] => sodium(1+) [cytoplasm] + L-proline [cytoplasm] + L-serine [extracellular space]
   Genes: HGNC:11064

326. Y+LAT2 Utilized transport
   sodium(1+) [extracellular space] + L-proline [cytoplasm] + L-serine [extracellular space] => sodium(1+) [cytoplasm] + L-proline [extracellular space] + L-serine [cytoplasm]
   Genes: HGNC:11064

327. Y+LAT2 Utilized transport
   L-methionine [cytoplasm] + sodium(1+) [extracellular space] + L-proline [extracellular space] => L-methionine [extracellular space] + sodium(1+) [cytoplasm] + L-proline [cytoplasm]
   Genes: HGNC:11064

328. Y+LAT2 Utilized transport
   L-methionine [extracellular space] + sodium(1+) [extracellular space] + L-proline [cytoplasm] => L-methionine [cytoplasm] + sodium(1+) [cytoplasm] + L-proline [extracellular space]
   Genes: HGNC:11064

329. Y+LAT2 Utilized transport
   L-methionine [cytoplasm] + sodium(1+) [extracellular space] + L-valine [extracellular space] => L-methionine [extracellular space] + sodium(1+) [cytoplasm] + L-valine [cytoplasm]
   Genes: HGNC:11064

330. Y+LAT2 Utilized transport
   L-methionine [extracellular space] + sodium(1+) [extracellular space] + L-valine [cytoplasm] => L-methionine [cytoplasm] + sodium(1+) [cytoplasm] + L-valine [extracellular space]
   Genes: HGNC:11064

331. Y+LAT2 Utilized transport
   L-methionine [cytoplasm] + sodium(1+) [extracellular space] + L-threonine [extracellular space] => L-methionine [extracellular space] + sodium(1+) [cytoplasm] + L-threonine [cytoplasm]
   Genes: HGNC:11064

332. Y+LAT2 Utilized transport
   L-methionine [extracellular space] + sodium(1+) [extracellular space] + L-threonine [cytoplasm] => L-methionine [cytoplasm] + sodium(1+) [cytoplasm] + L-threonine [extracellular space]
   Genes: HGNC:11064

333. L-threonine  via sodium symport
   sodium(1+) [extracellular space] + L-threonine [extracellular space] => sodium(1+) [cytoplasm] + L-threonine [cytoplasm]
   Genes: HGNC:11047 or HGNC:13447 or HGNC:13448 or (HGNC:13557 and HGNC:27960) or (HGNC:27960 and HGNC:29437)

334. Y+LAT2 Utilized transport
   sodium(1+) [extracellular space] + L-threonine [cytoplasm] + L-tryptophan [extracellular space] => sodium(1+) [cytoplasm] + L-threonine [extracellular space] + L-tryptophan [cytoplasm]
   Genes: HGNC:11064

335. Y+LAT2 Utilized transport
   sodium(1+) [extracellular space] + L-threonine [extracellular space] + L-tryptophan [cytoplasm] => sodium(1+) [cytoplasm] + L-threonine [cytoplasm] + L-tryptophan [extracellular space]
   Genes: HGNC:11064

336. Y+LAT2 Utilized transport
   sodium(1+) [extracellular space] + L-phenylalanine [extracellular space] + L-threonine [cytoplasm] => sodium(1+) [cytoplasm] + L-phenylalanine [cytoplasm] + L-threonine [extracellular space]
   Genes: HGNC:11064

337. Y+LAT2 Utilized transport
   sodium(1+) [extracellular space] + L-phenylalanine [cytoplasm] + L-tryptophan [extracellular space] => sodium(1+) [cytoplasm] + L-phenylalanine [extracellular space] + L-tryptophan [cytoplasm]
   Genes: HGNC:11064

338. Y+LAT2 Utilized transport
   sodium(1+) [extracellular space] + L-phenylalanine [extracellular space] + L-tryptophan [cytoplasm] => sodium(1+) [cytoplasm] + L-phenylalanine [cytoplasm] + L-tryptophan [extracellular space]
   Genes: HGNC:11064

339. Y+LAT2 Utilized transport
   sodium(1+) [extracellular space] + L-phenylalanine [cytoplasm] + L-tyrosine [extracellular space] => sodium(1+) [cytoplasm] + L-phenylalanine [extracellular space] + L-tyrosine [cytoplasm]
   Genes: HGNC:11064

340. Y+LAT2 Utilized transport
   sodium(1+) [extracellular space] + L-phenylalanine [extracellular space] + L-tyrosine [cytoplasm] => sodium(1+) [cytoplasm] + L-phenylalanine [cytoplasm] + L-tyrosine [extracellular space]
   Genes: HGNC:11064

341. Y+LAT2 Utilized transport
   sodium(1+) [extracellular space] + L-phenylalanine [cytoplasm] + L-proline [extracellular space] => sodium(1+) [cytoplasm] + L-phenylalanine [extracellular space] + L-proline [cytoplasm]
   Genes: HGNC:11064

342. Y+LAT2 Utilized transport
   sodium(1+) [extracellular space] + L-phenylalanine [extracellular space] + L-proline [cytoplasm] => sodium(1+) [cytoplasm] + L-phenylalanine [cytoplasm] + L-proline [extracellular space]
   Genes: HGNC:11064

343. Y+LAT2 Utilized transport
   sodium(1+) [extracellular space] + L-phenylalanine [cytoplasm] + L-valine [extracellular space] => sodium(1+) [cytoplasm] + L-phenylalanine [extracellular space] + L-valine [cytoplasm]
   Genes: HGNC:11064

344. Y+LAT2 Utilized transport
   sodium(1+) [extracellular space] + L-phenylalanine [extracellular space] + L-valine [cytoplasm] => sodium(1+) [cytoplasm] + L-phenylalanine [cytoplasm] + L-valine [extracellular space]
   Genes: HGNC:11064

345. Y+LAT2 Utilized transport
   sodium(1+) [extracellular space] + L-phenylalanine [cytoplasm] + L-threonine [extracellular space] => sodium(1+) [cytoplasm] + L-phenylalanine [extracellular space] + L-threonine [cytoplasm]
   Genes: HGNC:11064

346. Y+LAT2 Utilized transport
   L-lysinium(1+) [cytoplasm] + sodium(1+) [extracellular space] + L-phenylalanine [extracellular space] => L-lysinium(1+) [extracellular space] + sodium(1+) [cytoplasm] + L-phenylalanine [cytoplasm]
   Genes: HGNC:11064

347. Y+LAT2 Utilized transport
   L-argininium(1+) [cytoplasm] + sodium(1+) [extracellular space] + L-phenylalanine [extracellular space] => L-argininium(1+) [extracellular space] + sodium(1+) [cytoplasm] + L-phenylalanine [cytoplasm]
   Genes: HGNC:11064

348. Y+LAT2 Utilized transport
   sodium(1+) [extracellular space] + ornithine [cytoplasm] + L-phenylalanine [extracellular space] => sodium(1+) [cytoplasm] + ornithine [extracellular space] + L-phenylalanine [cytoplasm]
   Genes: HGNC:11064

349. Y+LAT2 Utilized transport
   L-histidine [cytoplasm] + sodium(1+) [extracellular space] + L-phenylalanine [extracellular space] => L-histidine [extracellular space] + sodium(1+) [cytoplasm] + L-phenylalanine [cytoplasm]
   Genes: HGNC:11064

350. Y+LAT2 Utilized transport
   L-citrulline [cytoplasm] + sodium(1+) [extracellular space] + L-phenylalanine [extracellular space] => L-citrulline [extracellular space] + sodium(1+) [cytoplasm] + L-phenylalanine [cytoplasm]
   Genes: HGNC:11064

351. Y+LAT2 Utilized transport
   sodium(1+) [extracellular space] + L-threonine [cytoplasm] + L-tyrosine [extracellular space] => sodium(1+) [cytoplasm] + L-threonine [extracellular space] + L-tyrosine [cytoplasm]
   Genes: HGNC:11064

352. Y+LAT2 Utilized transport
   sodium(1+) [extracellular space] + L-threonine [extracellular space] + L-tyrosine [cytoplasm] => sodium(1+) [cytoplasm] + L-threonine [cytoplasm] + L-tyrosine [extracellular space]
   Genes: HGNC:11064

353. Y+LAT2 Utilized transport
   sodium(1+) [extracellular space] + L-proline [extracellular space] + L-threonine [cytoplasm] => sodium(1+) [cytoplasm] + L-proline [cytoplasm] + L-threonine [extracellular space]
   Genes: HGNC:11064

354. Y+LAT2 Utilized transport
   sodium(1+) [extracellular space] + L-proline [cytoplasm] + L-tryptophan [extracellular space] => sodium(1+) [cytoplasm] + L-proline [extracellular space] + L-tryptophan [cytoplasm]
   Genes: HGNC:11064

355. Y+LAT2 Utilized transport
   sodium(1+) [extracellular space] + L-proline [extracellular space] + L-tryptophan [cytoplasm] => sodium(1+) [cytoplasm] + L-proline [cytoplasm] + L-tryptophan [extracellular space]
   Genes: HGNC:11064

356. Y+LAT2 Utilized transport
   sodium(1+) [extracellular space] + L-proline [cytoplasm] + L-tyrosine [extracellular space] => sodium(1+) [cytoplasm] + L-proline [extracellular space] + L-tyrosine [cytoplasm]
   Genes: HGNC:11064

357. Y+LAT2 Utilized transport
   sodium(1+) [extracellular space] + L-proline [extracellular space] + L-tyrosine [cytoplasm] => sodium(1+) [cytoplasm] + L-proline [cytoplasm] + L-tyrosine [extracellular space]
   Genes: HGNC:11064

358. Y+LAT2 Utilized transport
   sodium(1+) [extracellular space] + L-proline [cytoplasm] + L-valine [extracellular space] => sodium(1+) [cytoplasm] + L-proline [extracellular space] + L-valine [cytoplasm]
   Genes: HGNC:11064

359. Y+LAT2 Utilized transport
   sodium(1+) [extracellular space] + L-proline [extracellular space] + L-valine [cytoplasm] => sodium(1+) [cytoplasm] + L-proline [cytoplasm] + L-valine [extracellular space]
   Genes: HGNC:11064

360. Y+LAT2 Utilized transport
   sodium(1+) [extracellular space] + L-proline [cytoplasm] + L-threonine [extracellular space] => sodium(1+) [cytoplasm] + L-proline [extracellular space] + L-threonine [cytoplasm]
   Genes: HGNC:11064

361. Y+LAT2 Utilized transport
   L-lysinium(1+) [cytoplasm] + sodium(1+) [extracellular space] + L-proline [extracellular space] => L-lysinium(1+) [extracellular space] + sodium(1+) [cytoplasm] + L-proline [cytoplasm]
   Genes: HGNC:11064

362. aspartate intake by system ASCT-1 transporter
   L-aspartate(1-) [extracellular space] + sodium(1+) [extracellular space] + L-proline [cytoplasm] => L-aspartate(1-) [cytoplasm] + sodium(1+) [cytoplasm] + L-proline [extracellular space]
   Genes: HGNC:10942

363. Y+LAT2 Utilized transport
   L-argininium(1+) [cytoplasm] + sodium(1+) [extracellular space] + L-proline [extracellular space] => L-argininium(1+) [extracellular space] + sodium(1+) [cytoplasm] + L-proline [cytoplasm]
   Genes: HGNC:11064

364. Y+LAT2 Utilized transport
   sodium(1+) [extracellular space] + ornithine [cytoplasm] + L-proline [extracellular space] => sodium(1+) [cytoplasm] + ornithine [extracellular space] + L-proline [cytoplasm]
   Genes: HGNC:11064

365. Y+LAT2 Utilized transport
   L-histidine [cytoplasm] + sodium(1+) [extracellular space] + L-proline [extracellular space] => L-histidine [extracellular space] + sodium(1+) [cytoplasm] + L-proline [cytoplasm]
   Genes: HGNC:11064

366. Y+LAT2 Utilized transport
   L-citrulline [cytoplasm] + sodium(1+) [extracellular space] + L-proline [extracellular space] => L-citrulline [extracellular space] + sodium(1+) [cytoplasm] + L-proline [cytoplasm]
   Genes: HGNC:11064

367. Y+LAT2 Utilized transport
   sodium(1+) [extracellular space] + L-threonine [cytoplasm] + L-valine [extracellular space] => sodium(1+) [cytoplasm] + L-threonine [extracellular space] + L-valine [cytoplasm]
   Genes: HGNC:11064

368. Y+LAT2 Utilized transport
   sodium(1+) [extracellular space] + L-threonine [extracellular space] + L-valine [cytoplasm] => sodium(1+) [cytoplasm] + L-threonine [cytoplasm] + L-valine [extracellular space]
   Genes: HGNC:11064

369. Y+LAT2 Utilized transport
   sodium(1+) [extracellular space] + L-serine [cytoplasm] + L-valine [extracellular space] => sodium(1+) [cytoplasm] + L-serine [extracellular space] + L-valine [cytoplasm]
   Genes: HGNC:11064

370. Y+LAT2 Utilized transport
   sodium(1+) [extracellular space] + L-serine [extracellular space] + L-valine [cytoplasm] => sodium(1+) [cytoplasm] + L-serine [cytoplasm] + L-valine [extracellular space]
   Genes: HGNC:11064

371. Y+LAT2 Utilized transport
   sodium(1+) [extracellular space] + L-tryptophan [cytoplasm] + L-valine [extracellular space] => sodium(1+) [cytoplasm] + L-tryptophan [extracellular space] + L-valine [cytoplasm]
   Genes: HGNC:11064

372. L-tryptophan transport
   L-tryptophan [extracellular space] <=> L-tryptophan [cytoplasm]
   Genes: HGNC:17027 or HGNC:19660

373. Y+LAT2 Utilized transport
   sodium(1+) [extracellular space] + L-tryptophan [cytoplasm] + L-tyrosine [extracellular space] => sodium(1+) [cytoplasm] + L-tryptophan [extracellular space] + L-tyrosine [cytoplasm]
   Genes: HGNC:11064

374. Y+LAT2 Utilized transport
   sodium(1+) [extracellular space] + L-tryptophan [extracellular space] + L-tyrosine [cytoplasm] => sodium(1+) [cytoplasm] + L-tryptophan [cytoplasm] + L-tyrosine [extracellular space]
   Genes: HGNC:11064

375. L-tyrosine transport
   L-tyrosine [extracellular space] <=> L-tyrosine [cytoplasm]
   Genes: HGNC:17027

376. Y+LAT2 Utilized transport
   sodium(1+) [extracellular space] + L-tyrosine [cytoplasm] + L-valine [extracellular space] => sodium(1+) [cytoplasm] + L-tyrosine [extracellular space] + L-valine [cytoplasm]
   Genes: HGNC:11064

377. Y+LAT2 Utilized transport
   sodium(1+) [extracellular space] + L-tyrosine [extracellular space] + L-valine [cytoplasm] => sodium(1+) [cytoplasm] + L-tyrosine [cytoplasm] + L-valine [extracellular space]
   Genes: HGNC:11064

378. Y+LAT2 Utilized transport
   L-lysinium(1+) [cytoplasm] + sodium(1+) [extracellular space] + L-valine [extracellular space] => L-lysinium(1+) [extracellular space] + sodium(1+) [cytoplasm] + L-valine [cytoplasm]
   Genes: HGNC:11064

379. Y+LAT2 Utilized transport
   sodium(1+) [extracellular space] + L-tryptophan [extracellular space] + L-valine [cytoplasm] => sodium(1+) [cytoplasm] + L-tryptophan [cytoplasm] + L-valine [extracellular space]
   Genes: HGNC:11064

380. Y+LAT2 Utilized transport
   L-argininium(1+) [cytoplasm] + sodium(1+) [extracellular space] + L-valine [extracellular space] => L-argininium(1+) [extracellular space] + sodium(1+) [cytoplasm] + L-valine [cytoplasm]
   Genes: HGNC:11064

381. Y+LAT2 Utilized transport
   sodium(1+) [extracellular space] + ornithine [cytoplasm] + L-valine [extracellular space] => sodium(1+) [cytoplasm] + ornithine [extracellular space] + L-valine [cytoplasm]
   Genes: HGNC:11064

382. Y+LAT2 Utilized transport
   L-histidine [cytoplasm] + sodium(1+) [extracellular space] + L-valine [extracellular space] => L-histidine [extracellular space] + sodium(1+) [cytoplasm] + L-valine [cytoplasm]
   Genes: HGNC:11064

383. Y+LAT2 Utilized transport
   L-citrulline [cytoplasm] + sodium(1+) [extracellular space] + L-valine [extracellular space] => L-citrulline [extracellular space] + sodium(1+) [cytoplasm] + L-valine [cytoplasm]
   Genes: HGNC:11064

384. Y+LAT2 Utilized transport
   L-lysinium(1+) [cytoplasm] + sodium(1+) [extracellular space] + L-tyrosine [extracellular space] => L-lysinium(1+) [extracellular space] + sodium(1+) [cytoplasm] + L-tyrosine [cytoplasm]
   Genes: HGNC:11064

385. Y+LAT2 Utilized transport
   L-argininium(1+) [cytoplasm] + sodium(1+) [extracellular space] + L-tyrosine [extracellular space] => L-argininium(1+) [extracellular space] + sodium(1+) [cytoplasm] + L-tyrosine [cytoplasm]
   Genes: HGNC:11064

386. Y+LAT2 Utilized transport
   sodium(1+) [extracellular space] + ornithine [cytoplasm] + L-tyrosine [extracellular space] => sodium(1+) [cytoplasm] + ornithine [extracellular space] + L-tyrosine [cytoplasm]
   Genes: HGNC:11064

387. Y+LAT2 Utilized transport
   L-histidine [cytoplasm] + sodium(1+) [extracellular space] + L-tyrosine [extracellular space] => L-histidine [extracellular space] + sodium(1+) [cytoplasm] + L-tyrosine [cytoplasm]
   Genes: HGNC:11064

388. Y+LAT2 Utilized transport
   L-citrulline [cytoplasm] + sodium(1+) [extracellular space] + L-tyrosine [extracellular space] => L-citrulline [extracellular space] + sodium(1+) [cytoplasm] + L-tyrosine [cytoplasm]
   Genes: HGNC:11064

389. Y+LAT2 Utilized transport
   L-lysinium(1+) [cytoplasm] + sodium(1+) [extracellular space] + L-tryptophan [extracellular space] => L-lysinium(1+) [extracellular space] + sodium(1+) [cytoplasm] + L-tryptophan [cytoplasm]
   Genes: HGNC:11064

390. Y+LAT2 Utilized transport
   L-argininium(1+) [cytoplasm] + sodium(1+) [extracellular space] + L-tryptophan [extracellular space] => L-argininium(1+) [extracellular space] + sodium(1+) [cytoplasm] + L-tryptophan [cytoplasm]
   Genes: HGNC:11064

391. Y+LAT2 Utilized transport
   sodium(1+) [extracellular space] + ornithine [cytoplasm] + L-tryptophan [extracellular space] => sodium(1+) [cytoplasm] + ornithine [extracellular space] + L-tryptophan [cytoplasm]
   Genes: HGNC:11064

392. Y+LAT2 Utilized transport
   L-histidine [cytoplasm] + sodium(1+) [extracellular space] + L-tryptophan [extracellular space] => L-histidine [extracellular space] + sodium(1+) [cytoplasm] + L-tryptophan [cytoplasm]
   Genes: HGNC:11064

393. Y+LAT2 Utilized transport
   L-citrulline [cytoplasm] + sodium(1+) [extracellular space] + L-tryptophan [extracellular space] => L-citrulline [extracellular space] + sodium(1+) [cytoplasm] + L-tryptophan [cytoplasm]
   Genes: HGNC:11064

394. Y+LAT2 Utilized transport
   L-argininium(1+) [cytoplasm] + sodium(1+) [extracellular space] + L-serine [extracellular space] => L-argininium(1+) [extracellular space] + sodium(1+) [cytoplasm] + L-serine [cytoplasm]
   Genes: HGNC:11064

395. Y+LAT2 Utilized transport
   sodium(1+) [extracellular space] + ornithine [cytoplasm] + L-serine [extracellular space] => sodium(1+) [cytoplasm] + ornithine [extracellular space] + L-serine [cytoplasm]
   Genes: HGNC:11064

396. Y+LAT2 Utilized transport
   L-histidine [cytoplasm] + sodium(1+) [extracellular space] + L-serine [extracellular space] => L-histidine [extracellular space] + sodium(1+) [cytoplasm] + L-serine [cytoplasm]
   Genes: HGNC:11064

397. Y+LAT2 Utilized transport
   L-citrulline [cytoplasm] + sodium(1+) [extracellular space] + L-serine [extracellular space] => L-citrulline [extracellular space] + sodium(1+) [cytoplasm] + L-serine [cytoplasm]
   Genes: HGNC:11064

398. Y+LAT2 Utilized transport
   L-lysinium(1+) [cytoplasm] + sodium(1+) [extracellular space] + L-threonine [extracellular space] => L-lysinium(1+) [extracellular space] + sodium(1+) [cytoplasm] + L-threonine [cytoplasm]
   Genes: HGNC:11064

399. Y+LAT2 Utilized transport
   L-argininium(1+) [cytoplasm] + sodium(1+) [extracellular space] + L-threonine [extracellular space] => L-argininium(1+) [extracellular space] + sodium(1+) [cytoplasm] + L-threonine [cytoplasm]
   Genes: HGNC:11064

400. Y+LAT2 Utilized transport
   sodium(1+) [extracellular space] + ornithine [cytoplasm] + L-threonine [extracellular space] => sodium(1+) [cytoplasm] + ornithine [extracellular space] + L-threonine [cytoplasm]
   Genes: HGNC:11064

401. Y+LAT2 Utilized transport
   L-histidine [cytoplasm] + sodium(1+) [extracellular space] + L-threonine [extracellular space] => L-histidine [extracellular space] + sodium(1+) [cytoplasm] + L-threonine [cytoplasm]
   Genes: HGNC:11064

402. Y+LAT2 Utilized transport
   L-citrulline [cytoplasm] + sodium(1+) [extracellular space] + L-threonine [extracellular space] => L-citrulline [extracellular space] + sodium(1+) [cytoplasm] + L-threonine [cytoplasm]
   Genes: HGNC:11064

403. Y+LAT2 Utilized transport
   L-lysinium(1+) [cytoplasm] + L-methionine [extracellular space] + sodium(1+) [extracellular space] => L-lysinium(1+) [extracellular space] + L-methionine [cytoplasm] + sodium(1+) [cytoplasm]
   Genes: HGNC:11064

404. Y+LAT2 Utilized transport
   L-argininium(1+) [cytoplasm] + L-methionine [extracellular space] + sodium(1+) [extracellular space] => L-argininium(1+) [extracellular space] + L-methionine [cytoplasm] + sodium(1+) [cytoplasm]
   Genes: HGNC:11064

405. Y+LAT2 Utilized transport
   L-methionine [extracellular space] + sodium(1+) [extracellular space] + ornithine [cytoplasm] => L-methionine [cytoplasm] + sodium(1+) [cytoplasm] + ornithine [extracellular space]
   Genes: HGNC:11064

406. Y+LAT2 Utilized transport
   L-histidine [cytoplasm] + L-methionine [extracellular space] + sodium(1+) [extracellular space] => L-histidine [extracellular space] + L-methionine [cytoplasm] + sodium(1+) [cytoplasm]
   Genes: HGNC:11064

407. Y+LAT2 Utilized transport
   L-citrulline [cytoplasm] + L-methionine [extracellular space] + sodium(1+) [extracellular space] => L-citrulline [extracellular space] + L-methionine [cytoplasm] + sodium(1+) [cytoplasm]
   Genes: HGNC:11064

408. Y+LAT2 Utilized transport
   L-homoserine [extracellular space] + L-lysinium(1+) [cytoplasm] + sodium(1+) [extracellular space] => L-homoserine [cytoplasm] + L-lysinium(1+) [extracellular space] + sodium(1+) [cytoplasm]
   Genes: HGNC:11064

409. Y+LAT2 Utilized transport
   L-argininium(1+) [cytoplasm] + L-homoserine [extracellular space] + sodium(1+) [extracellular space] => L-argininium(1+) [extracellular space] + L-homoserine [cytoplasm] + sodium(1+) [cytoplasm]
   Genes: HGNC:11064

410. Y+LAT2 Utilized transport
   L-homoserine [extracellular space] + sodium(1+) [extracellular space] + ornithine [cytoplasm] => L-homoserine [cytoplasm] + sodium(1+) [cytoplasm] + ornithine [extracellular space]
   Genes: HGNC:11064

411. Y+LAT2 Utilized transport
   L-histidine [cytoplasm] + L-homoserine [extracellular space] + sodium(1+) [extracellular space] => L-histidine [extracellular space] + L-homoserine [cytoplasm] + sodium(1+) [cytoplasm]
   Genes: HGNC:11064

412. Y+LAT2 Utilized transport
   L-citrulline [cytoplasm] + L-homoserine [extracellular space] + sodium(1+) [extracellular space] => L-citrulline [extracellular space] + L-homoserine [cytoplasm] + sodium(1+) [cytoplasm]
   Genes: HGNC:11064

413. Y+LAT2 Utilized transport
   L-leucine [extracellular space] + L-lysinium(1+) [cytoplasm] + sodium(1+) [extracellular space] => L-leucine [cytoplasm] + L-lysinium(1+) [extracellular space] + sodium(1+) [cytoplasm]
   Genes: HGNC:11064

414. Y+LAT2 Utilized transport
   L-argininium(1+) [cytoplasm] + L-leucine [extracellular space] + sodium(1+) [extracellular space] => L-argininium(1+) [extracellular space] + L-leucine [cytoplasm] + sodium(1+) [cytoplasm]
   Genes: HGNC:11064

415. Y+LAT2 Utilized transport
   L-leucine [extracellular space] + sodium(1+) [extracellular space] + ornithine [cytoplasm] => L-leucine [cytoplasm] + sodium(1+) [cytoplasm] + ornithine [extracellular space]
   Genes: HGNC:11064

416. Y+LAT2 Utilized transport
   L-histidine [cytoplasm] + L-leucine [extracellular space] + sodium(1+) [extracellular space] => L-histidine [extracellular space] + L-leucine [cytoplasm] + sodium(1+) [cytoplasm]
   Genes: HGNC:11064

417. Y+LAT2 Utilized transport
   L-citrulline [cytoplasm] + L-leucine [extracellular space] + sodium(1+) [extracellular space] => L-citrulline [extracellular space] + L-leucine [cytoplasm] + sodium(1+) [cytoplasm]
   Genes: HGNC:11064

418. transport of beta alanine into the intestinal cells by beta transport system
   beta-alanine [extracellular space] + chloride [extracellular space] + 2 sodium(1+) [extracellular space] => beta-alanine [cytoplasm] + chloride [cytoplasm] + 2 sodium(1+) [cytoplasm]
   Genes: HGNC:11052

419. Amino acid transporter ATB0+ Facilitated diffusion
   beta-alanine [cytoplasm] <=> beta-alanine [extracellular space]

420. transport of taurine into the intestinal cells by beta transport system
   chloride [extracellular space] + 2 sodium(1+) [extracellular space] + taurine [extracellular space] => chloride [cytoplasm] + 2 sodium(1+) [cytoplasm] + taurine [cytoplasm]
   Genes: HGNC:11052

421. Y+LAT2 Utilized transport
   L-alanine [extracellular space] + sodium(1+) [extracellular space] + ornithine [cytoplasm] => L-alanine [cytoplasm] + sodium(1+) [cytoplasm] + ornithine [extracellular space]
   Genes: HGNC:11064

422. Y+LAT2 Utilized transport
   L-glutamine [extracellular space] + sodium(1+) [extracellular space] + ornithine [cytoplasm] => L-glutamine [cytoplasm] + sodium(1+) [cytoplasm] + ornithine [extracellular space]
   Genes: HGNC:11064

423. Y+LAT2 Utilized transport
   L-cysteine [extracellular space] + sodium(1+) [extracellular space] + ornithine [cytoplasm] => L-cysteine [cytoplasm] + sodium(1+) [cytoplasm] + ornithine [extracellular space]
   Genes: HGNC:11064

424. Y+LAT2 Utilized transport
   L-asparagine [extracellular space] + sodium(1+) [extracellular space] + ornithine [cytoplasm] => L-asparagine [cytoplasm] + sodium(1+) [cytoplasm] + ornithine [extracellular space]
   Genes: HGNC:11064

425. Y+LAT2 Utilized transport
   glycine [extracellular space] + L-histidine [cytoplasm] + sodium(1+) [extracellular space] => glycine [cytoplasm] + L-histidine [extracellular space] + sodium(1+) [cytoplasm]
   Genes: HGNC:11064

426. Y+LAT2 Utilized transport
   L-alanine [extracellular space] + L-histidine [cytoplasm] + sodium(1+) [extracellular space] => L-alanine [cytoplasm] + L-histidine [extracellular space] + sodium(1+) [cytoplasm]
   Genes: HGNC:11064

427. Y+LAT2 Utilized transport
   L-glutamine [extracellular space] + L-histidine [cytoplasm] + sodium(1+) [extracellular space] => L-glutamine [cytoplasm] + L-histidine [extracellular space] + sodium(1+) [cytoplasm]
   Genes: HGNC:11064

Subsystem: Transport, extracellular